One subsystem of AGORA2 Escherichia coli Jurua 20 10, a genome-scale metabolic model of Escherichia coli Jurua 20 10, version 2.01: 12 reactions and 19 genes.

1. S-Alkyl-L-cysteine S-oxide alkyl-sulfenate-lyase
   S-Alkyl-L-cysteine S-oxide <=> 2-aminoacrylic acid + Alkyl sulfenate  (cytosol)
   Genes: ECJURUA2010_RS17355

2. thiol-containing-reductant:hydroperoxide oxidoreductase
   2 Aryl thiol + Hydroperoxide <=> H2O + alcohol + Oxidized thiol-containing reductant (R-S-S-R)  (cytosol)
   Genes: WP_001068682.1

3. S-Methyl-3-phospho-1-thio-D-glycerate phosphohydrolase
   H2O + S-Methyl-3-phospho-1-thio-D-glycerate <=> H+ + S-Methyl-1-thio-D-glycerate + phosphate  (cytosol)
   Genes: ECJURUA2010_RS19335 or WP_001031729.1

4. Sulfoacetaldehyde acetyltransferase, EC 2.3.3.15
   phosphate + Sulfoacetaldehyde => Acetyl phosphate + H+ + Sulfite  (cytosol)
   Genes: WP_001285908.1 or ECJURUA2010_RS01480

5. sulfite reductase (NADPH2), EC 1.8.1.2
   5 H+ + 3 NADPH + Sulfite => 3 H2O + Hydrogen sulfide + 3 NADP+  (cytosol)
   Genes: 1116000.3.2958_14.peg or 1116000.3.2959_15.peg

6. Thiosulfate thiol sulfurtransferase
   2 Reduced glutathione + thiosulfate(2-) <=> Oxidized glutathione + Hydrogen sulfide + Sulfite  (cytosol)
   Genes: WP_001387955.1

7. Thiosulfate Sulfurtransferase, EC 2.8.1.1
   hydrogen cyanide + thiosulfate(2-) <=> H+ + Sulfite + thiocyanate  (cytosol)
   Genes: ECJURUA2010_RS19545

8. Sulfate adenyltransferase, EC 2.7.7.4
   ATP + GTP + H2O + sulfate => 5-adenylyl sulfate(2-) + GDP + phosphate + Diphosphate  (cytosol)
   Genes: (ECJURUA2010_RS14945 or WP_000372108.1) and ECJURUA2010_RS14940

9. Taurine dioxygenase, EC 1.14.11.17
   2-Oxoglutarate + O2 + Taurine => Aminoacetaldehyde + CO2 + H+ + Sulfite + Succinate  (cytosol)
   Genes: ECJURUA2010_RS01645

10. FMN-dependent monooxygenase taurine
   Reduced FMN + O2 + Taurine => Aminoacetaldehyde + FMN + H2O + H+ + Sulfite  (cytosol)
   Genes: ECJURUA2010_RS05155 or WP_000055996.1

11. AMP,sulfite:thioredoxin-disulfide oxidoreductase(adenosine-5-phosphosulfate-forming), EC 1.8.4.10
   H2O + Phosphoadenosine phosphosulfate + Reduced thioredoxin => AMP + 2 H+ + phosphate + Sulfite + Oxidized thioredoxin  (cytosol)
   Genes: ECJURUA2010_RS15000 and unknown gene

12. Thioredoxin reductase (EC 1.8.1.9)
   H+ + NADPH + Oxidized thioredoxin <=> NADP+ + Reduced thioredoxin  (cytosol)
   Genes: ECJURUA2010_RS04755 or WP_000537418.1

Subsystem: Sulfur metabolism